Cardiolipin Biosynthesis CL(22:6(4Z,7Z,10Z,13Z,16Z,19Z)/22:5(7Z,10Z,13Z,16Z,19Z)/18:2(9Z,12Z)/14:0) (SMP0342462)

Organism: Mus musculus
Category: Metabolite Pathway / Metabolic

Summary
Cardiolipin (CL) is an important component of the inner mitochondrial membrane where it constitutes about 20% of the total lipid composition. It is essential for the optimal function of numerous enzymes that are involved in mitochondrial energy metabolism (Wikipedia). Cardiolipin biosynthesis occurs mainly in the mitochondria, but there also exists an alternative synthesis route for CDP-diacylglycerol that takes place in the endoplasmic reticulum. This second route may supplement this pathway. All membrane-localized enzymes are coloured dark green in the image. First, dihydroxyacetone phosphate (or glycerone phosphate) from glycolysis is used by the cytosolic enzyme glycerol-3-phosphate dehydrogenase [NAD(+)] to synthesize sn-glycerol 3-phosphate. Second, the mitochondrial outer membrane enzyme glycerol-3-phosphate acyltransferase esterifies an acyl-group to the sn-1 position of sn-glycerol 3-phosphate to form 1-acyl-sn-glycerol 3-phosphate (lysophosphatidic acid or LPA). Third, the enzyme 1-acyl-sn-glycerol-3-phosphate acyltransferase converts LPA into phosphatidic acid (PA or 1,2-diacyl-sn-glycerol 3-phosphate) by esterifying an acyl-group to the sn-2 position of the glycerol backbone. PA is then transferred to the inner mitochondrial membrane to continue cardiolipin synthesis. Fourth, magnesium-dependent phosphatidate cytidylyltransferase catalyzes the conversion of PA into CDP-diacylglycerol. Fifth, CDP-diacylglycerol--glycerol-3-phosphate 3-phosphatidyltransferase synthesizes phosphatidylglycerophosphate (PGP). Sixth, phosphatidylglycerophosphatase and protein-tyrosine phosphatase dephosphorylates PGP to form phosphatidylglycerol (PG). Last, cardiolipin synthase catalyzes the synthesis of cardiolipin by transferring a phosphatidyl group from a second CDP-diacylglycerol to PG. It requires a divalent metal cation cofactor.

References
PMID 3027100, PMID 3755721, PMID 3015943, PMID 1721057, PMID 16682971, PMID 16141072